Lactobacillus rhamnosus strain Lrh3 (Tjmoutinho/Lactobacillus), a genome-scale metabolic model of Lacticaseibacillus rhamnosus: subsystems with one or two reactions
The model file names no subsystems; reactions are grouped by the subsystem or pathway that their identifiers have in BiGG, VMH, KEGG or MetaCyc, so a group may be only a fragment of its pathway.

- H2O + NAD + trans-2-Methyl-5-isopropylhexa-2,5-dienal ⇌ NADH + 2 H+ + trans-2-Methyl-5-isopropylhexa-2,5-dienoic acid in the cytosol. trans-2-Methyl-5-isopropylhexa-2,5-dienal dehydrogenase (EC 1.2.1.-), encoded by 47715_._157_._peg_._147.
- H2O + NAD + cis-2-Methyl-5-isopropylhexa-2,5-dienal ⇌ NADH + 2 H+ + cis-2-Methyl-5-isopropylhexa-2,5-dienoic acid in the cytosol. cis-2-Methyl-5-isopropylhexa-2,5-dienal dehydrogenase (EC 1.2.1.-), encoded by 47715_._157_._peg_._147.
Subsystem: Limonene and pinene degradation

- S-Ribosylhomocysteine → Homocysteine + 4-5-dihydroxy-2-3-pentanedione in the cytosol. S-ribosylhomocysteine lyase (EC 4.4.1.21), encoded by 47715_._157_._peg_._3056.
Subsystem: S-adenosyl-L-methionine cycle I

- H2O + H+ + Guanosine ⇌ NH3 + Xanthosine in the cytosol. Guanosine aminohydrolase (EC 3.5.4.15), encoded by 47715_._157_._peg_._1115.
Subsystem: superpathway of purines degradation in plants

- Glycerol-3-phosphate + Ubiquinone-8 → Glycerone-phosphate + Ubiquinol-8 in the cytosol. sn-glycerol 3-phosphate:ubiquinone-8 oxidoreductase (EC 1.1.5.3, 1.1.99.5), encoded by 47715_._157_._peg_._2758.
- Glycerol-3-phosphate + 2-Demethylmenaquinone 8 → Glycerone-phosphate + 2-Demethylmenaquinol 8 in the cytosol. anaerobic glycerol-3-phosphate dehydrogenase (EC 1.1.5.3, 1.1.99.5), encoded by 47715_._157_._peg_._2758.
Subsystem: glycerol-3-phosphate to cytochrome bo oxidase electron transfer

- D-Arabinose5-phosphate ⇌ D-Ribulose5-phosphate in the cytosol. D-arabinose-5-phosphate aldose-ketose-isomerase (EC 5.3.1.13), encoded by 47715_._157_._peg_._3021.
Subsystem: superpathway of (Kdo)2-lipid A biosynthesis

- H2O + PPi → 2 Phosphate + H+ in the cytosol. diphosphate phosphohydrolase (EC 3.6.1.1), encoded by 47715_._157_._peg_._1102.
Subsystem: (aminomethyl)phosphonate degradation

- H2O + N-Acetyl-beta-alanine ⇌ Acetate + beta-Alanine in the cytosol. N-Acetyl-beta-alanine amidohydrolase (EC 3.5.1.21), encoded by 47715_._157_._peg_._2843 or 47715_._157_._peg_._331.
- beta-Alanyl-CoA ⇌ NH3 + Acrylyl-CoA in the cytosol. beta-alanyl-CoA ammonia-lyase (acryloyl-CoA-forming) (EC 4.3.1.6), encoded by 47715_._157_._peg_._2233.
Subsystem: beta-Alanine metabolism

- CTP + Ciliatine ⇌ PPi + H+ + CMPciliatine in the cytosol. CTP:ethanolamine-phosphate cytidylyltransferase (EC 2.7.7.14), encoded by 47715_._157_._peg_._1037.
Subsystem: Phosphonate and phosphinate metabolism

- NAD + 2-Deoxy-D-gluconate ⇌ NADH + H+ + 3-Dehydro-2-deoxy-D-gluconate in the cytosol. 2-deoxy-D-gluconate 3-dehydrogenase (EC 1.1.1.125), encoded by 47715_._157_._peg_._3022.
Subsystem: 2-deoxy-D-glucose 6-phosphate degradation

- H2O + NAD + beta-Alanopine ⇌ NADH + Pyruvate + H+ + beta-Alanine in the cytosol. N-(D-1-carboxyethyl)-beta-alanine:NAD+ oxidoreductase (beta-alanine-forming) (EC 1.5.1.26), encoded by 47715_._157_._peg_._1919.
Subsystem: pyruvate fermentation to opines

- 2 Acetyl-CoA ⇌ CoA + Acetoacetyl-CoA in the cytosol. Acetyl-CoA:acetyl-CoA C-acetyltransferase (EC 2.3.1.9), encoded by 47715_._157_._peg_._1455 or 47715_._157_._peg_._1455.
- NAD + 1-Alcohol ⇌ NADH + H+ + RCHO in the cytosol. primary_alcohol:NAD+ oxidoreductase (EC 1.1.1.1, 1.1.1.71), encoded by 47715_._157_._peg_._3001 or 47715_._157_._peg_._3063.
Subsystem: Fatty Acid Degradation

- S-Adenosyl-L-methionine + Cycloartenol ⇌ S-Adenosyl-homocysteine + H+ + 24-Methylenecycloartanol in the cytosol. rxn07312 (EC 2.1.1.41), encoded by 47715_._157_._peg_._1920.
- S-Adenosyl-L-methionine + Zymosterol ⇌ S-Adenosyl-homocysteine + H+ + Fecosterol in the cytosol. S-Adenosyl-L-methionine:zymosterol C-methyltransferase (EC 2.1.1.41), encoded by 47715_._157_._peg_._1920.
Subsystem: Steroid biosynthesis

- 2 Sucrose ⇌ D-Glucose + 1F-beta-D-Fructosylsucrose in the cytosol. sucrose:sucrose 1'-beta-D-fructosyltransferase (EC 2.4.1.99), encoded by 47715_._157_._peg_._1167 or 47715_._157_._peg_._1168 or 47715_._157_._peg_._1268 or 47715_._157_._peg_._2841.
Subsystem: fructan biosynthesis

- Glycerol [cytosol] ⇌ Glycerol [extracellular]. glycerol transport in/out via diffusion reversible, encoded by 47715_._157_._peg_._1046 or 47715_._157_._peg_._478.
Subsystem: glycerol degradation I

- ATP + Dephospho-CoA ⇌ Adenine + 2'-(5''-triphosphoribosyl)-3'-dephospho-CoA in the cytosol. ATP:3'-dephospho-CoA 5-triphosphoribosyltransferase (EC 2.4.2.52, 2.7.8.25), encoded by 47715_._157_._peg_._2157.
Subsystem: citrate lyase activation

- L-Arginine + Glyceraldehyde3-phosphate ⇌ Phosphate + H+ + L-N2-(2-Carboxyethyl)arginine in the cytosol. rxn03762 (EC 2.5.1.66), encoded by 47715_._157_._peg_._1579.
Subsystem: Clavulanic acid biosynthesis

- H2O + Benzamide → NH3 + Benzoate in the cytosol. Acylamide aminohydrolase (EC 3.5.1.4), encoded by 47715_._157_._peg_._3115.
Subsystem: Aminobenzoate degradation

- H2O + Acetyl-CoA + Acetoacetyl-CoA → CoA + H+ + HMG-CoA in the cytosol. acetyl-CoA:acetoacetyl-CoA C-acetyltransferase (thioester-hydrolysing, carboxymethyl-forming) (EC 2.3.3.10, 4.1.3.5), encoded by 47715_._157_._peg_._1453.
Subsystem: Synthesis and degradation of ketone bodies

- 2 GSH + 15(S)-HPETE ⇌ H2O + Oxidized glutathione + 15(S)-HETE in the cytosol. Glutathione: 15-HPETE oxidoreductase (EC 1.11.1.9), encoded by 47715_._157_._peg_._2370.
- 2 GSH + 5(S)-HPETE ⇌ H2O + Oxidized glutathione + 5-HETE in the cytosol. Glutathione: 5-HPETE oxidoreductase (EC 1.11.1.9), encoded by 47715_._157_._peg_._2370.
Subsystem: Arachidonic acid metabolism

- CMP + 2 H+ + Plasmenylethanolamine ⇌ CDPethanolamine + 1-Alkenyl-2-acylglycerol in the cytosol. rxn07261 (EC 2.7.8.1), encoded by 47715_._157_._peg_._1067.
- CDPethanolamine + 1-Alkyl-2-acylglycerol ⇌ CMP + 2 H+ + 1-Alkyl-2-acylglycerophosphoethanolamine in the cytosol. CDPethanolamine:1-alkyl-2-acylglycerol ethanolaminephosphotransferase (EC 2.7.8.1), encoded by 47715_._157_._peg_._1067.
Subsystem: Ether lipid metabolism

- ATP + Lipoate ⇌ PPi + Lipoyl-AMP in the cytosol. ATP:lipoate adenylyltransferase (EC 2.7.7.63), encoded by 47715_._157_._peg_._1721.
Subsystem: Lipoic acid metabolism

- UDP-galactose + Undecaprenylphosphate ⇌ UMP + alpha-D-Galactosyl-diphosphoundecaprenol in the cytosol. UDP galactose:undecaprenyl-phosphate galactose phosphotransferase (EC 2.7.8.6), encoded by 47715_._157_._peg_._762 or 47715_._157_._peg_._84.
Subsystem: succinoglycan biosynthesis

- H+ + Selenophosphate + L-Seryl-tRNA(Sec) ⇌ Phosphate + L-Selenocysteinyl-tRNA(Sec) in the cytosol. selenophosphate:L-seryl-tRNASec selenium transferase (EC 2.9.1.1), encoded by 47715_._157_._peg_._1044 or 47715_._157_._peg_._2920.
Subsystem: Selenocompound metabolism

- H2O + NAD + 1-Hydroxy-2-naphthaldehyde ⇌ NADH + 2 H+ + 1-Hydroxy-2-naphthoate in the cytosol. rxn03921 (EC 1.2.1.-), encoded by 47715_._157_._peg_._147.
- H2O + NAD + o-Formylbenzoic acid ⇌ NADH + 2 H+ + Phthalate in the cytosol. 2-formylbenzoate:NAD+ oxidoreductase (EC 1.2.1.78), encoded by 47715_._157_._peg_._147.
Subsystem: Polycyclic aromatic hydrocarbon degradation

- 2-Oxo-6-aminocaproate → H2O + H+ + delta1-Piperideine-2-carboxylate in the cytosol. 6-Amino-2-oxohexanoate cyclation, no gene assigned.
- H2O + NADP + Lysopine ⇌ NADPH + Pyruvate + L-Lysine + H+ in the cytosol. N2-(D-1-carboxylethyl)-L-lysine:NADP+ oxidoreductase (L-lysine-forming) (EC 1.5.1.16), encoded by 47715_._157_._peg_._2844.
Subsystem: Lysine degradation

- S-Adenosyl-L-methionine + Apigenin ⇌ S-Adenosyl-homocysteine + H+ + Acacetin in the cytosol. S-Adenosyl-L-methionine:5,7,4'-trihydroxyflavone 4'-O-methyltransferase (EC 2.1.1.75), encoded by 47715_._157_._peg_._818.
Subsystem: Flavone and flavonol biosynthesis

- Isopentenyldiphosphate + Farnesyldiphosphate → PPi + H+ + trans,trans,cis-Geranylgeranyl diphosphate in the cytosol. Farnesyl diphosphate:Isopentenyl diphosphate farnesyl cistransferase (EC 2.5.1.-), encoded by 47715_._157_._peg_._183.
Subsystem: rubber biosynthesis

- H2O + NADP + Nitrite ⇌ NADPH + H+ + Nitrate in the cytosol. nitrite:NADP+ oxidoreductase (EC 1.7.1.2, 1.7.1.3), encoded by 47715_._157_._peg_._1687.
Subsystem: Nitrogen metabolism

- DMAPP + Leachianone G ⇌ PPi + H+ + Sophoraflavanone G in the cytosol. dimethylallyl-diphosphate:leachianone-G 2''-dimethylallyltransferase (EC 2.5.1.71), encoded by 47715_._157_._peg_._1273.
Subsystem: sophoraflavanone G biosynthesis

- Phosphoenolpyruvate + Glycerone ⇌ Pyruvate + Glycerone-phosphate in the cytosol. Phosphoenolpyruvate:glycerone phosphotransferase (EC 2.7.1.121), encoded by 47715_._157_._peg_._1163 or 47715_._157_._peg_._1163 or 47715_._157_._peg_._2049 or 47715_._157_._peg_._2048.
Subsystem: glycerol degradation V

- NAD + 6-Phospho-D-gluconate ⇌ NADH + CO2 + D-Ribulose5-phosphate in the cytosol. rxn11040 (EC 1.1.1.343, 1.1.1.44), encoded by 47715_._157_._peg_._1031 or 47715_._157_._peg_._1290.
Subsystem: heterolactic fermentation

- ADP [cytosol] + Phosphate [cytosol] + 4 H+ [extracellular] ⇌ H2O [cytosol] + ATP [cytosol] + 3 H+ [cytosol]. F(1)-ATPase (EC 3.6.3.14, 7.1.2.2), encoded by 47715_._157_._peg_._2151 and 47715_._157_._peg_._2152 and 47715_._157_._peg_._2153 and 47715_._157_._peg_._2638 and 47715_._157_._peg_._2639.
Subsystem: ATP biosynthesis

- L-Alanine ⇌ D-Alanine in the cytosol. alanine racemase (EC 5.1.1.1), encoded by 47715_._157_._peg_._535 or 47715_._157_._peg_._1306.
- ATP + 2 D-Alanine → ADP + Phosphate + H+ + Ala-Ala in the cytosol. D-AlanineD-Alanine ligase (ADP-forming) (EC 6.3.2.4), no gene assigned.
Subsystem: D-Alanine metabolism

- CTP + KDO → PPi + H+ + CMP-KDO in the cytosol. CTP:3-deoxy-D-manno-octulosonate cytidylyltransferase (EC 2.7.7.38), encoded by 47715_._157_._peg_._933.
Subsystem: Lipopolysaccharide biosynthesis

- D-Lactate + Ubiquinone-8 → Pyruvate + Ubiquinol-8 in the cytosol. D-lactate dehydrogenase (EC 1.1.-.-, 1.1.2.4, 1.1.5.-), encoded by 47715_._157_._peg_._29 or 47715_._157_._peg_._417.
Subsystem: superpathway of methylglyoxal degradation

- NADH + H+ + Ubiquinone-8 → NAD + Ubiquinol-8 in the cytosol. dihydronicotinamide adenine dinucleotide-coenzyme Q reductase (EC 1.6.5.2, 1.6.5.3, 1.6.5.9), encoded by 47715_._157_._peg_._2604.
Subsystem: aerobic respiration I (cytochrome c)

- H2O + 2'-Hydroxybiphenyl-2-sulfinate ⇌ Sulfite + 2-Biphenylol in the cytosol. 2'-hydroxybiphenyl-2-sulfinate sulfohydrolase (EC 3.13.1.3), encoded by 47715_._157_._peg_._3009.
Subsystem: dibenzothiophene desulfurization

- H2O + 3-Ketolactose ⇌ beta-D-Glucose + 3-Keto-beta-D-galactose in the cytosol. 3-Ketolactose galactohydrolase (EC 3.2.1.23), encoded by 47715_._157_._peg_._332.
Subsystem: lactose degradation II

- Violaxanthin ⇌ Neoxanthin in the cytosol. violaxanthin-neoxanthin isomerase (epoxide-opening) (EC 5.3.99.9), encoded by 47715_._157_._peg_._2961 or 47715_._157_._peg_._451.
- 9'-cis-Neoxanthin ⇌ 9-cis-Violaxanthin in the cytosol. violaxanthin-neoxanthin isomerase (epoxide-opening) (EC 5.3.99.9), encoded by 47715_._157_._peg_._2961 or 47715_._157_._peg_._451.
Subsystem: Carotenoid biosynthesis

- (Z)-Phenylacetaldehyde oxime ⇌ H2O + Benzyl cyanide in the cytosol. (Z)-phenylacetaldehyde-oxime hydro-lyase (EC 4.99.1.7), encoded by 47715_._157_._peg_._535.
Subsystem: Cyanoamino acid metabolism

- Isopentenyldiphosphate + Geranylgeranyl diphosphate → PPi + H+ + pendp in the cytosol. geranylgeranyl-diphosphate:isopentenyl-diphosphate transtransferase (EC 2.5.1.81), encoded by (47715_._157_._peg_._1903 or 47715_._157_._peg_._2946) or 47715_._157_._peg_._2947.
Subsystem: ophiobolin F biosynthesis

- NADH + H+ + Chloral hydrate ⇌ H2O + NAD + Trichloroethanol in the cytosol. Trichloroethanol:NAD+ oxidoreductase (EC 1.1.1.1), encoded by 47715_._157_._peg_._3001 or 47715_._157_._peg_._3063.
Subsystem: Metabolism of xenobiotics by cytochrome P450

- CMP-N-acetylneuraminate + GM3 ⇌ CMP + H+ + GD3 in the cytosol. CMP-N-acetylneuraminate:alpha-N-acetylneuraminyl-2,3-beta-D-galactoside alpha-2,8-N-acetylneuraminyltransferase (EC 2.4.99.8), encoded by 47715_._157_._peg_._2632.
- H2O + GM1 ⇌ Galactose + GM2 in the cytosol. D-Galactosyl-N-acetyl-D-galactosaminyl-(N-acetylneuraminyl)-D- galactosyl-D-glucosylceramide galactohydrolase (EC 3.2.1.23), encoded by 47715_._157_._peg_._332.
Subsystem: Glycosphingolipid biosynthesis - ganglio series

- H+ + 4-Carboxymuconolactone → CO2 + 3-oxoadipate-enol-lactone in the cytosol. 4-Carboxymuconolactone carboxy-lyase (EC 4.1.1.44), encoded by 47715_._157_._peg_._1872.
- H2O + NADP + CO2 + Quinol → NADPH + O2 + 2 H+ + 4-Hydroxybenzoate in the cytosol. 4-hydroxybenzoate,NADPH:oxygen oxidoreductase (1-hydroxylating, decarboxylating) (EC 1.14.13.64), no gene assigned.
Subsystem: Benzoate degradation

- ATP + CoA + ocdca → PPi + AMP + H+ + strcoa in the cytosol. acyl-coenzyme A ligase (EC 6.2.1.3), encoded by 47715_._157_._peg_._1669.
- ATP + CoA + Myristic acid → PPi + AMP + H+ + Myristoyl-CoA in the cytosol. acyl-coenzyme A ligase (EC 6.2.1.3), encoded by 47715_._157_._peg_._1669.
Subsystem: long-chain fatty acid activation

- Mandelonitrile + Vicianose ⇌ H2O + (R)-Vicianin in the cytosol. rxn02604 (EC 3.2.1.119), encoded by 47715_._157_._peg_._3027.
Subsystem: vicianin bioactivation

- NADPH + H+ + N2-Acetyl-L-aminoadipyl-delta-phosphate → NADP + Phosphate + N2-Acetyl-L-aminoadipate semialdehyde in the cytosol. rxn04658 (EC 1.2.1.-), encoded by 47715_._157_._peg_._147.
Subsystem: L-lysine biosynthesis V

- NAD + CoA + 2-Oxoglutarate ⇌ NADH + CO2 + Succinyl-CoA in the cytosol. 2-Oxoglutarate dehydrogenase complex (EC 1.2.1.M9, 1.2.4.2, 1.8.1.4), encoded by 47715_._157_._peg_._1197 or 47715_._157_._peg_._2038.
Subsystem: superpathway of cytosolic glycolysis (plants), pyruvate dehydrogenase and TCA cycle

- PRPP + 5-FU ⇌ PPi + 5-Fluorouridine monophosphate in the cytosol. 5-fluorouridine monophosphate:diphosphate phospho-alpha-D-ribosyl-transferase (EC 2.4.2.10), encoded by 47715_._157_._peg_._1207 or 47715_._157_._peg_._2710.
- H2O + H+ + 5'-Deoxy-5-fluorocytidine ⇌ NH3 + Doxifluridine in the cytosol. 5'-deoxy-5-fluorocytidine aminohydrolase (EC 3.5.4.5), encoded by 47715_._157_._peg_._3075.
Subsystem: Drug metabolism - other enzymes

- H2O + Acrylamide → NH3 + Acrylate in the cytosol. AMID5 (EC 3.5.1.4), encoded by 47715_._157_._peg_._3115.
Subsystem: Styrene degradation

- CO2 + 2-Oxobutyrate ⇌ H+ + Methyloxaloacetate in the cytosol. methyloxaloacetate carboxy-lyase (2-oxobutanoate-forming) (EC 4.1.1.3), encoded by 47715_._157_._peg_._2291.
Subsystem: C5-Branched dibasic acid metabolism

- O2 + 2 p-hydroxyphenylpyruvate ⇌ 2 CO2 + 2 4-Hydroxyphenylacetate in the cytosol. 4-Hydroxyphenylpyruvate:oxygen oxidoreductase (decarboxylating) (EC 1.2.3.13), encoded by 47715_._157_._peg_._1451 or 47715_._157_._peg_._458.
- NAD + 3,4-Dihydroxyphenylethyleneglycol ⇌ NADH + H+ + 3,4-Dihydroxymandelaldehyde in the cytosol. 3,4-Dihydroxyphenylethyleneglycol:NAD+ oxidoreductase (EC 1.1.1.1), encoded by 47715_._157_._peg_._3001 or 47715_._157_._peg_._3063.
Subsystem: Tyrosine metabolism

- ATP + Sedoheptulose7-phosphate ⇌ ADP + H+ + Sedoheptulose 1,7-bisphosphate in the cytosol. ATP:Sedoheptulose 7-phosphate 1-phosphotransferase (EC 2.7.1.11), encoded by 47715_._157_._peg_._1787 or 47715_._157_._peg_._1465.
Subsystem: sedoheptulose bisphosphate bypass

- NADP + D-glucose-6-phosphate ⇌ NADPH + H+ + 6-phospho-D-glucono-1-5-lactone in the cytosol. D-glucose-6-phosphate:NADP+ 1-oxidoreductase (EC 1.1.1.363, 1.1.1.49), encoded by 47715_._157_._peg_._3065.
Subsystem: pentose phosphate pathway (oxidative branch) I

- 3 S-Adenosyl-L-methionine ⇌ 4 H+ + 3 5-Methylthioadenosine + Nicotianamine in the cytosol. S-adenosyl-L-methionine:S-adenosyl-L-methionine 3-amino-3-carboxypropyltransferase (EC 2.5.1.43), encoded by 47715_._157_._peg_._1507.
Subsystem: 2'-deoxymugineic acid phytosiderophore biosynthesis

- D-Arabinonate ⇌ H2O + 2-Dehydro-3-deoxy-D-xylonate in the cytosol. D-Arabinonate hydro-lyase (EC 4.2.1.5), encoded by 47715_._157_._peg_._1160.
Subsystem: superpathway of pentose and pentitol degradation

- UDP-N-acetyl-D-mannosamine + Undecaprenyl diphospho N-acetyl-glucosamine → UDP + N-Acetyl-beta-D-mannosaminyl-1,4-N-acetyl-D- glucosaminyldiphosphoundecaprenol in the cytosol. UDP-N-acetyl-D-mannosamine:N-acetyl-beta-D-glucosaminyldiphosphoundecaprenol beta-1,4-N-acetylmannosaminyltransferase (EC 2.4.1.187), no gene assigned.
Subsystem: poly(ribitol phosphate) wall teichoic acid biosynthesis I (B. subtilis)

- 1-4-Dihydroxy-2-naphthoate + Farnesylfarnesylgeraniol → CO2 + PPi + 2-Demethylmenaquinol 8 in the cytosol. 1,4-dihydroxy-2-naphthoate octaprenyltransferase (EC 2.5.1.74), no gene assigned.
- S-Adenosyl-L-methionine + 2-Demethylmenaquinol 8 → S-Adenosyl-homocysteine + H+ + Menaquinol 8 in the cytosol. S-adenosylmethione:2-demthylmenaquinole methyltransferase (menaquinone 8) (EC 2.1.1.163), no gene assigned.
Subsystem: superpathway of chorismate metabolism

- NAD + CoA + 3MOP → NADH + CO2 + 2-Methylbutyryl-CoA in the cytosol. (S)-3-methyl-2-oxopentanoate:NAD+ 2-oxidoreductase (CoA-methylbutanoylating) (EC 1.2.1.-, 1.2.1.25), no gene assigned.
Subsystem: L-isoleucine degradation I

- S-Adenosyl-homocysteine + H+ + BET → S-Adenosyl-L-methionine + Dimethylglycine in the cytosol. S-adenosyl-L-methionine:N,N-dimethylglycine N-methyltransferase (EC 2.1.1.-, 2.1.1.157, 2.1.1.161), no gene assigned.
- S-Adenosyl-homocysteine + H+ + Dimethylglycine → S-Adenosyl-L-methionine + Sarcosine in the cytosol. S-adenosyl-L-methionine:sarcosine N-methyltransferase (EC 2.1.1.-, 2.1.1.156, 2.1.1.157), no gene assigned.
Subsystem: glycine betaine biosynthesis IV (from glycine)

- UDP-N-acetylglucosamine + Undecaprenylphosphate → UMP + Undecaprenyl diphospho N-acetyl-glucosamine in the cytosol. UDP-N-acetyl-D-glucosamine:undecaprenyl-phosphate N-acetyl-D-glucosamine phosphotransferase (EC 2.7.8.33), no gene assigned.
Subsystem: enterobacterial common antigen biosynthesis

- NAD + CoA + 4MOP → NADH + CO2 + Isovaleryl-CoA in the cytosol. 4-methyl-2-oxopentanoate:NAD+ oxidoreductase (CoA-mehtylpropanoylating) (EC 1.2.1.25), no gene assigned.
Subsystem: L-leucine degradation I